# 2-Oxocarboxylic acid metabolism - Streptococcus pneumoniae SPN034156 (serotype 3)
KEGG pathway spne01210
Organism: Streptococcus pneumoniae SPN034156 (serotype 3) (Prokaryotes > Bacteria > Bacilli > Streptococcus)
Genes are placed on KEGG's reference pathway by orthology. The organism may not use every step.
Class: Pathway map

2-Oxocarboxylic acids, also called 2-oxo acids and alpha-keto acids, are the most elementary set of metabolites that includes pyruvate (2-oxopropanoate), 2-oxobutanoate, oxaloacetate (2-oxosuccinate) and 2-oxoglutarate. This diagram illustrates the architecture of chain extension and modification reaction modules for 2-oxocarboxylic acids. The chain extension module RM001 is a tricarboxylic pathway where acetyl-CoA derived carbon is used to extend the chain length by one. The chain modification modules RM002 (including RM032) and RM033, together with a reductive amination step (RC00006 or RC00036), generate basic and branched-chain amino acids, respectively. The modification module RM030 is used in the biosynthesis of glucosinolates, a class of plant secondary metabolites, for conversion to oxime followed by addition of thio-glucose moiety. Furthermore, the chain extension from 2-oxoadipate to 2-oxosuberate is followed by coenzyme B biosynthesis in methonogenic archaea.

Valine/isoleucine biosynthesis, pyruvate => valine / 2-oxobutanoate => isoleucine (module M00019, complete in this genome)
(1) Pyruvate => (S)-2-Acetolactate. (S)-2-Acetolactate + CO2 <=> 2 Pyruvate (R00226, EC 2.2.1.6). Catalysed by acetolactate synthase I/II/III large subunit: alsS (SPN034156_14830); acetolactate synthase I/III small subunit: ilvH (SPN034156_14840).
(2) (S)-2-Acetolactate <=> 3-Hydroxy-3-methyl-2-oxobutanoic acid (R05071, EC 1.1.1.86). Catalysed by ketol-acid reductoisomerase: ilvC (SPN034156_14850).
(3) 3-Hydroxy-3-methyl-2-oxobutanoic acid => (R)-2,3-Dihydroxy-3-methylbutanoate. (R)-2,3-Dihydroxy-3-methylbutanoate + NADP+ <=> 3-Hydroxy-3-methyl-2-oxobutanoic acid + NADPH + H+ (R04440, EC 1.1.1.86). Catalysed by ketol-acid reductoisomerase: ilvC.
- Alternative to steps 2-3: (S)-2-Acetolactate => (R)-2,3-Dihydroxy-3-methylbutanoate. (R)-2,3-Dihydroxy-3-methylbutanoate + NADP+ <=> (S)-2-Acetolactate + NADPH + H+ (R04439, EC 1.1.1.86). Catalysed by ketol-acid reductoisomerase: ilvC.
(4) (R)-2,3-Dihydroxy-3-methylbutanoate => 3-Methyl-2-oxobutanoic acid. (R)-2,3-Dihydroxy-3-methylbutanoate <=> 3-Methyl-2-oxobutanoic acid + H2O (R04441, EC 4.2.1.9). Catalysed by dihydroxy-acid dehydratase: ilvD (SPN034156_09590).
(5) 3-Methyl-2-oxobutanoic acid <=> L-Valine. L-Valine + 2-Oxoglutarate <=> 3-Methyl-2-oxobutanoic acid + L-Glutamate (R01214, EC 2.6.1.42). Catalysed by branched-chain amino acid aminotransferase: SPN034156_00440, SPN034156_18150.
(6) New starting compound: 2-Oxobutanoate => (S)-2-Aceto-2-hydroxybutanoate. Pyruvate + 2-Oxobutanoate <=> (S)-2-Aceto-2-hydroxybutanoate + CO2 (R08648, EC 2.2.1.6). Catalysed by acetolactate synthase I/II/III large subunit: alsS; acetolactate synthase I/III small subunit: ilvH.
(7) (S)-2-Aceto-2-hydroxybutanoate <=> (R)-3-Hydroxy-3-methyl-2-oxopentanoate (R05069, EC 1.1.1.86). Catalysed by ketol-acid reductoisomerase: ilvC.
(8) (R)-3-Hydroxy-3-methyl-2-oxopentanoate => (R)-2,3-Dihydroxy-3-methylpentanoate. (R)-2,3-Dihydroxy-3-methylpentanoate + NADP+ <=> (R)-3-Hydroxy-3-methyl-2-oxopentanoate + NADPH + H+ (R05068, EC 1.1.1.86). Catalysed by ketol-acid reductoisomerase: ilvC.
(9) (R)-2,3-Dihydroxy-3-methylpentanoate => (S)-3-Methyl-2-oxopentanoic acid. (R)-2,3-Dihydroxy-3-methylpentanoate <=> (S)-3-Methyl-2-oxopentanoic acid + H2O (R05070, EC 4.2.1.9). Catalysed by dihydroxy-acid dehydratase: ilvD.
(10) (S)-3-Methyl-2-oxopentanoic acid <=> L-Isoleucine. L-Isoleucine + 2-Oxoglutarate <=> (S)-3-Methyl-2-oxopentanoic acid + L-Glutamate (R02199, EC 2.6.1.42). Catalysed by branched-chain amino acid aminotransferase: SPN034156_00440, SPN034156_18150.

Further reactions
- N-Acetyl-L-glutamate 5-semialdehyde => N-Acetylornithine. N-Acetylornithine + 2-Oxoglutarate <=> N-Acetyl-L-glutamate 5-semialdehyde + L-Glutamate (R02283, EC 2.6.1.11). Catalysed by acetylornithine/N-succinyldiaminopimelate aminotransferase: SPN034156_00470.
- (R)-2-Methylmalate => 2-Methylmaleate. (R)-2-Methylmalate <=> 2-Methylmaleate + H2O (R03896, EC 4.2.1.35). Catalysed by 3-isopropylmalate/(R)-2-methylmalate dehydratase small subunit: SPN034156_02100.
- 2-Methylmaleate => D-erythro-3-Methylmalate. 2-Methylmaleate + H2O <=> D-erythro-3-Methylmalate (R03898, EC 4.2.1.35). Catalysed by 3-isopropylmalate/(R)-2-methylmalate dehydratase small subunit: SPN034156_02100.
- alpha-Isopropylmalate => 2-Isopropylmaleate. alpha-Isopropylmalate <=> 2-Isopropylmaleate + H2O (R03968, EC 4.2.1.33). Catalysed by 3-isopropylmalate/(R)-2-methylmalate dehydratase small subunit: SPN034156_02100.
- 2-Isopropylmaleate => (2R,3S)-3-Isopropylmalate. (2R,3S)-3-Isopropylmalate <=> 2-Isopropylmaleate + H2O (R04001, EC 4.2.1.33). Catalysed by 3-isopropylmalate/(R)-2-methylmalate dehydratase small subunit: SPN034156_02100.
- L-Aspartate => 4-Phospho-L-aspartate. ATP + L-Aspartate <=> ADP + 4-Phospho-L-aspartate (R00480, EC 2.7.2.4). Catalysed by aspartate kinase: SPN034156_14560.
- 4-Phospho-L-aspartate => L-Aspartate 4-semialdehyde. L-Aspartate 4-semialdehyde + Orthophosphate + NADP+ <=> 4-Phospho-L-aspartate + NADPH + H+ (R02291, EC 1.2.1.11). Catalysed by aspartate-semialdehyde dehydrogenase: asd (SPN034156_00010).
- 2-Oxoglutarate <=> L-Glutamate. L-Alanine + 2-Oxoglutarate <=> Pyruvate + L-Glutamate (R00258, EC 2.6.1.2). Catalysed by alanine-synthesizing transaminase: SPN034156_08330.
- 2-Oxoglutarate => Succinyl-CoA. 2-Oxoglutarate + CoA + NAD+ <=> Succinyl-CoA + CO2 + NADH + H+ (R08549, EC 1.2.1.105). Catalysed by dihydrolipoyl dehydrogenase: acoL (SPN034156_01330).
- 2-Oxoadipate => Glutaryl-CoA. 2-Oxoadipate + CoA + NAD+ <=> Glutaryl-CoA + CO2 + NADH + H+ (R01933, EC 1.2.1.-). Catalysed by dihydrolipoyl dehydrogenase: acoL.
- Pyruvate => Acetyl-CoA. Pyruvate + CoA + NAD+ <=> Acetyl-CoA + CO2 + NADH + H+ (R00209, EC 1.2.1.104). Catalysed by pyruvate dehydrogenase E1 component subunit alpha: pdhA (SPN034156_01360); pyruvate dehydrogenase E1 component subunit beta: pdhB (SPN034156_01350); dihydrolipoyl dehydrogenase: acoL; pyruvate dehydrogenase E2 component (dihydrolipoyllysine-residue acetyltransferase): acoC (SPN034156_01340).
- (S)-2-Acetolactate => (R)-Acetoin. (S)-2-Acetolactate <=> (R)-Acetoin + CO2 (R02948, EC 4.1.1.5). Catalysed by acetolactate decarboxylase: aldB (SPN034156_03110).
- 3-Methyl-2-oxobutanoic acid => 2-Methylpropanoyl-CoA. 3-Methyl-2-oxobutanoic acid + CoA + NAD+ <=> 2-Methylpropanoyl-CoA + CO2 + NADH + H+ (R01210, EC 1.2.1.25). Catalysed by dihydrolipoyl dehydrogenase: acoL.
- 2-Oxobutanoate <=> (S)-2-Aminobutanoate. (S)-2-Aminobutanoate + 2-Oxoglutarate <=> 2-Oxobutanoate + L-Glutamate (R10991, EC 2.6.1.42). Catalysed by branched-chain amino acid aminotransferase: SPN034156_00440, SPN034156_18150.
- (S)-3-Methyl-2-oxopentanoic acid => (S)-2-Methylbutanoyl-CoA. (S)-3-Methyl-2-oxopentanoic acid + CoA + NAD+ <=> (S)-2-Methylbutanoyl-CoA + CO2 + NADH + H+ (R03171, EC 1.2.1.25). Catalysed by dihydrolipoyl dehydrogenase: acoL.
- alpha-Isopropylmalate => (2R,3S)-3-Isopropylmalate. (2R,3S)-3-Isopropylmalate <=> alpha-Isopropylmalate (R10170, EC 4.2.1.33). Catalysed by 3-isopropylmalate/(R)-2-methylmalate dehydratase small subunit: SPN034156_02100.
- 4-Methyl-2-oxopentanoate <=> L-Leucine. L-Leucine + 2-Oxoglutarate <=> 4-Methyl-2-oxopentanoate + L-Glutamate (R01090, EC 2.6.1.42). Catalysed by branched-chain amino acid aminotransferase: SPN034156_00440, SPN034156_18150.
- 4-Methyl-2-oxopentanoate => 3-Methylbutanoyl-CoA. 4-Methyl-2-oxopentanoate + CoA + NAD+ <=> 3-Methylbutanoyl-CoA + CO2 + NADH + H+ (R01651, EC 1.2.1.25). Catalysed by dihydrolipoyl dehydrogenase: acoL.
- Links 2-Oxo-5-methylthiopentanoic acid and Homomethionine. 2-Oxo-5-methylthiopentanoic acid + L-Amino acid <=> Homomethionine + 2-Oxo acid (R08622, EC 2.6.1.-). Catalysed by branched-chain amino acid aminotransferase: SPN034156_00440, SPN034156_18150.
- Links 2-Oxo-6-methylthiohexanoic acid and Dihomomethionine. 2-Oxo-6-methylthiohexanoic acid + L-Amino acid <=> Dihomomethionine + 2-Oxo acid (R08626, EC 2.6.1.-). Catalysed by branched-chain amino acid aminotransferase: SPN034156_00440, SPN034156_18150.

Modules complete in this genome
- Valine/isoleucine biosynthesis, pyruvate => valine / 2-oxobutanoate => isoleucine (M00019)
- Pyruvate oxidation, pyruvate => acetyl-CoA (M00307)

Related pathways
- Citrate cycle (TCA cycle); Arginine biosynthesis; Alanine, aspartate and glutamate metabolism; Glycine, serine and threonine metabolism; Cysteine and methionine metabolism; Valine, leucine and isoleucine biosynthesis; Lysine biosynthesis; Pyruvate metabolism; Propanoate metabolism; Methane metabolism
